Streptomycin biosynthesis - Helicobacter pylori Gambia94/24
KEGG pathway heg00521
Organism: Helicobacter pylori Gambia94/24 (Prokaryotes > Bacteria > Campylobacterota > Helicobacter)
The steps and any description are KEGG's general ones. This genome's genes are matched to them by orthology.
Class: Metabolism > Biosynthesis of other secondary metabolites

Streptomycin is an aminocyclitol-aminoglycoside antibiotic produced by Streptomyces griseus. Streptomycin consists of aminocyclitol (streptidine), 6-deoxyhexose (streptose), and N-methyl-L-glucosamine moieties, which are formed by independent biosynthetic pathways. All of the moieties are derived from D-glucose. The streptidine moiety is synthesized via myo-inositol, which is then oxidized at C-1 and transaminated to give scyllo-inosamine. After phosphorylation, the compound is transamidinated by arginine. The same procedure is repeated at the C-3 position. The streptose moiety is made from D-glucose via a dTDP-glucose pathway. The exact biosynthetic route for the N-methyl-L-glucosamine moiety is unknown, though the biosynthetic gene cluster have been proposed.

Reactions:
* D-Glucose 1-phosphate <=> D-Glucose 6-phosphate (R08639, EC 5.4.2.2). Catalysed by phosphomannomutase / phosphoglucomutase: HPGAM_06600.
* D-Glucose => D-Glucose 6-phosphate. ATP + D-Glucose <=> ADP + D-Glucose 6-phosphate (R00299, EC 2.7.1.2). Catalysed by glucokinase: glk (HPGAM_05670).
